A KEGG organism pathway
Organism: Pseudomonas aeruginosa PAO581 (Prokaryotes > Bacteria > other Gammaproteobacteria > Pseudomonas)
Derived from the reference map by orthology, which does not show that the pathway is active here.

Reactions:
* L-Tryptophan => L-Formylkynurenine. L-Tryptophan + Oxygen <=> L-Formylkynurenine (R00678, EC 1.13.11.11). Catalysed by tryptophan 2,3-dioxygenase: kynA (M801_2521).
* L-Formylkynurenine => L-Kynurenine. L-Formylkynurenine + H2O <=> Formate + L-Kynurenine (R01959, EC 3.5.1.9). Catalysed by arylformamidase: kynB (M801_2145).
* 3-Hydroxy-L-kynurenine => 3-Hydroxyanthranilate. 3-Hydroxy-L-kynurenine + H2O <=> 3-Hydroxyanthranilate + L-Alanine (R02668, EC 3.7.1.3). Catalysed by kynureninase: kynU (M801_2144).
* 3-Hydroxyanthranilate => Cinnavalininate. 2 3-Hydroxyanthranilate + 4 Oxygen <=> Cinnavalininate + 2 Superoxide + 2 Hydrogen peroxide + 2 H+ (R02670, EC 1.11.1.6). Catalysed by catalase: katB (M801_4630), catB (M801_2215), katA (M801_4234).
* Indole-3-acetaldehyde => Indole-3-acetate. Indole-3-acetaldehyde + NAD+ + H2O <=> Indole-3-acetate + NADH + H+ (R02678, EC 1.2.1.3). Catalysed by aldehyde dehydrogenase (NAD+): M801_4934.
* (Indol-3-yl)acetamide => Indole-3-acetate. (Indol-3-yl)acetamide + H2O <=> Indole-3-acetate + Ammonia (R03096, EC 3.5.1.4). Catalysed by amidase: M801_208, M801_724, M801_4350, amiE (M801_3350), M801_4161.
* L-Formylkynurenine => Formylanthranilate. L-Formylkynurenine + H2O <=> Formylanthranilate + L-Alanine (R03936, EC 3.7.1.3). Catalysed by kynureninase: kynU.
* Formylanthranilate => Anthranilate. Formylanthranilate + H2O <=> Formate + Anthranilate (R00988, EC 3.5.1.9). Catalysed by arylformamidase: kynB.
* L-Kynurenine => Anthranilate. L-Kynurenine + H2O <=> Anthranilate + L-Alanine (R00987, EC 3.7.1.3). Catalysed by kynureninase: kynU.
* 3-Hydroxykynurenamine => 4,8-Dihydroxyquinoline. 3-Hydroxykynurenamine + Oxygen <=> 4,8-Dihydroxyquinoline + Ammonia + Hydrogen peroxide (R04907, EC 1.4.3.4). Catalysed by monoamine oxidase: M801_432.
* 2-Oxoadipate => Glutaryl-CoA. 2-Oxoadipate + CoA + NAD+ <=> Glutaryl-CoA + CO2 + NADH + H+ (R01933, EC 1.2.1.-). Catalysed by dihydrolipoyl dehydrogenase: lpdA (M801_2322), lpdA (M801_4863), lpdA (M801_1631); 2-oxoglutarate dehydrogenase E2 component (dihydrolipoamide succinyltransferase): sucB (M801_1630).
* Glutaryl-CoA => Crotonoyl-CoA. Glutaryl-CoA + Electron-transferring flavoprotein <=> Crotonoyl-CoA + Reduced electron-transferring flavoprotein + CO2 (R02488, EC 1.3.8.6). Catalysed by glutaryl-CoA dehydrogenase: M801_457.
* Crotonoyl-CoA => (S)-3-Hydroxybutanoyl-CoA. (S)-3-Hydroxybutanoyl-CoA <=> Crotonoyl-CoA + H2O (R03026, EC 4.2.1.17). Catalysed by enoyl-CoA hydratase: M801_1673, M801_3580; 3-hydroxyacyl-CoA dehydrogenase / enoyl-CoA hydratase / 3-hydroxybutyryl-CoA epimerase: M801_1784; 3-hydroxyacyl-CoA dehydrogenase / enoyl-CoA hydratase / 3-hydroxybutyryl-CoA epimerase / enoyl-CoA isomerase: fadB (M801_2985).
* (S)-3-Hydroxybutanoyl-CoA => Acetoacetyl-CoA. (S)-3-Hydroxybutanoyl-CoA + NAD+ <=> Acetoacetyl-CoA + NADH + H+ (R01975, EC 1.1.1.35). Catalysed by 3-hydroxyacyl-CoA dehydrogenase / enoyl-CoA hydratase / 3-hydroxybutyryl-CoA epimerase: M801_1784; 3-hydroxyacyl-CoA dehydrogenase / enoyl-CoA hydratase / 3-hydroxybutyryl-CoA epimerase / enoyl-CoA isomerase: fadB.
* Acetoacetyl-CoA => Acetyl-CoA. 2 Acetyl-CoA <=> CoA + Acetoacetyl-CoA (R00238, EC 2.3.1.9). Catalysed by acetyl-CoA C-acetyltransferase: M801_2063, M801_3920, M801_1783, M801_4816, M801_2491.
* 5-Hydroxy-N-formylkynurenine => 5-Hydroxykynurenine. 5-Hydroxy-N-formylkynurenine + H2O <=> 5-Hydroxykynurenine + Formate (R04911, EC 3.5.1.9). Catalysed by arylformamidase: kynB.
* 5-Hydroxykynurenamine => 4,6-Dihydroxyquinoline. 5-Hydroxykynurenamine + H2O + Oxygen <=> 4,6-Dihydroxyquinoline + Ammonia + Hydrogen peroxide + H2O (R04908, EC 1.4.3.4). Catalysed by monoamine oxidase: M801_432.
* Serotonin => 5-Hydroxyindoleacetaldehyde. Serotonin + H2O + Oxygen <=> 5-Hydroxyindoleacetaldehyde + Ammonia + Hydrogen peroxide (R02908, EC 1.4.3.4). Catalysed by monoamine oxidase: M801_432.
* 5-Hydroxyindoleacetaldehyde => 5-Hydroxyindoleacetate. 5-Hydroxyindoleacetaldehyde + NAD+ + H2O <=> 5-Hydroxyindoleacetate + H+ + NADH (R04903, EC 1.2.1.3). Catalysed by aldehyde dehydrogenase (NAD+): M801_4934.
* Tryptamine => Indole-3-acetaldehyde. Tryptamine + H2O + Oxygen <=> Indole-3-acetaldehyde + Ammonia + Hydrogen peroxide (R02173, EC 1.4.3.4). Catalysed by monoamine oxidase: M801_432.

Name of this pathway: Tryptophan metabolism - Pseudomonas aeruginosa PAO581
KEGG pathway paeo00380
Class: Metabolism > Amino acid metabolism
